24_shewanella_putrefaciens_gca_003315425 (hariszaf/metabolic_toy_model), a genome-scale metabolic model of an organism or community that the file does not name: subsystems with one or two reactions
The model file names no subsystems; reactions are grouped by the subsystem or pathway that their identifiers have in BiGG, VMH, KEGG or MetaCyc, so a group may be only a fragment of its pathway.

- H2O + Isochorismate -> Pyruvate + 2,3-Dihydroxy-2,3-dihydrobenzoate in the cytosol. Isochorismate pyruvate-hydrolase (EC 3.3.2.1), encoded by ENSB:df8KMJEqm6r9aRs.
Subsystem: Biosynthesis of siderophore group nonribosomal peptides

- S-Ribosylhomocysteine -> Homocysteine + 4-5-dihydroxy-2-3-pentanedione in the cytosol. S-ribosylhomocysteine lyase (EC 4.4.1.21), encoded by ENSB:n-kFAgknTszu-nP.
Subsystem: S-adenosyl-L-methionine cycle I

- Glycerol-3-phosphate + Ubiquinone-8 -> Glycerone-phosphate + Ubiquinol-8 in the cytosol. sn-glycerol 3-phosphate:ubiquinone-8 oxidoreductase (EC 1.1.5.3, 1.1.99.5), encoded by ENSB:c20U1Dz6HYaU_Zw.
- Glycerol-3-phosphate + 2-Demethylmenaquinone 8 -> Glycerone-phosphate + 2-Demethylmenaquinol 8 in the cytosol. anaerobic glycerol-3-phosphate dehydrogenase (EC 1.1.5.3, 1.1.99.5), encoded by ENSB:c20U1Dz6HYaU_Zw.
Subsystem: glycerol-3-phosphate to cytochrome bo oxidase electron transfer

- D-Arabinose5-phosphate <-> D-Ribulose5-phosphate in the cytosol. D-arabinose-5-phosphate aldose-ketose-isomerase (EC 5.3.1.13), encoded by ENSB:vJ-rdcHkpDYcQkX.
Subsystem: superpathway of (Kdo)2-lipid A biosynthesis

- H2O + PPi -> 2 Phosphate + H+ in the cytosol. diphosphate phosphohydrolase (EC 3.6.1.1), encoded by ENSB:yjXoau4C4Ub-5cw.
Subsystem: (aminomethyl)phosphonate degradation

- ATP + Acetate <-> ADP + Acetylphosphate in the cytosol. ATP:acetate phosphotransferase (EC 2.7.2.1, 2.7.2.15), encoded by ENSB:a-WVDEb5cKtjv23.
- Phosphate + Acetyl-CoA <-> CoA + Acetylphosphate in the cytosol. acetyl-CoA:phosphate acetyltransferase (EC 2.3.1.8), encoded by ENSB:ZEn-rdZvfCziR13.
Subsystem: Taurine and hypotaurine metabolism

- H2O + Inositol 1-phosphate -> Phosphate + L-Inositol in the cytosol. 1D-myo-Inositol 1-phosphate phosphohydrolase (EC 3.1.3.25), encoded by ENSB:j1qH3Uc4mpiAJqq.
- H2O + Inositol 4-phosphate -> Phosphate + L-Inositol in the cytosol. 1D-myo-Inositol 4-phosphate phosphohydrolase (EC 3.1.3.25), encoded by ENSB:j1qH3Uc4mpiAJqq.
Subsystem: Inositol phosphate metabolism

- H2O + Lauroyl-CoA -> CoA + H+ + ddca in the cytosol. lauroyl-CoA hydrolase (EC 3.1.2.2), encoded by ENSB:Y5W2UnRd0T7qNns.
Subsystem: sporopollenin precursors biosynthesis

- O2 + Homogentisate -> H+ + 4-Maleylacetoacetate in the cytosol. Homogentisate:oxygen 1,2-oxidoreductase (decyclizing) (EC 1.13.11.5), encoded by ENSB:mMt_zjsixNI2-I5.
- H+ + Fumarate + Acetoacetate <-> H2O + Fumarylacetoacetate in the cytosol. 4-fumarylacetoacetate fumarylhydrolase (EC 3.7.1.2), encoded by ENSB:1FBTt65flT_GtG9.
Subsystem: Tyrosine metabolism

- L-Glutamate + L-3-Cyanoalanine <-> H2O + gamma-Glutamyl-beta-cyanoalanine in the cytosol. (5-Glutamyl)-peptide:amino-acid 5-glutamyltransferase (EC 2.3.2.2), encoded by ENSB:e-Y7xO5YYfR_pnN or ENSB:w_EtPAck4dNjBy6.
Subsystem: Cyanoamino acid metabolism

- Pyruvate + L-Aspartate4-semialdehyde -> 2 H2O + H+ + Dihydrodipicolinate in the cytosol. L-Aspartate-4-semialdehyde hydro-lyase (adding pyruvate and cyclizing) (EC 4.2.1.52), encoded by ENSB:QaQbeT3SSRkGMqr.
Subsystem: L-lysine biosynthesis I

- Glycerol-3-phosphate + strcoa -> CoA + 1-octadecanoyl-sn-glycerol 3-phosphate in the cytosol. acyl-CoA:sn-glycerol-3-phosphate 1-O-acyltransferase (EC 2.3.1.15), encoded by ENSB:MtTvVAr2hrzLHX8.
Subsystem: superpathway of phospholipid biosynthesis I (bacteria)

- L-Arabinonate -> H2O + 2-Dehydro-3-deoxy-L-pentonate in the cytosol. L-Arabinonate hydro-lyase (EC 4.2.1.25), encoded by ENSB:I1PvMtxQFXoFA4X.
Subsystem: Ascorbate and aldarate metabolism

- NADPH + Acrylyl-CoA <-> NADP + Propionyl-CoA in the cytosol. propanoyl-CoA:NADP+ 2-oxidoreductase (EC 1.3.1.-, 1.3.1.84), encoded by ENSB:5CAQq1P_3pESoIz.
- Fumarate + FADH2 -> FAD + Succinate + H+ in the cytosol. Succinate:(acceptor) oxidoreductase (EC 1.3.99.1), encoded by ENSB:nNj8lfDF6Xs6soN or ENSB:SdktMQZ6-CFpyJI.
Subsystem: Carbon fixation pathways in prokaryotes

- H2O + 2-Deoxy-D-glucose 6-phosphate -> Phosphate + H+ + 2-Deoxy-D-glucose in the cytosol. 2-Deoxy-D-glucose 6-phosphate phosphohydrolase (EC 3.1.3.68), encoded by ENSB:ZRBGjTqojOH75i6.
Subsystem: 2-deoxy-D-glucose 6-phosphate degradation

- O2 + H2O2 -> 2 H+ + 2 O2- in the cytosol. Superoxide:superoxide oxidoreductase (EC 1.15.1.1), encoded by ENSB:OdJblHx5UcS0L0A.
Subsystem: superoxide radicals degradation

- ATP + H2CO3 + Geranoyl-CoA -> ADP + Phosphate + H+ + Isohexenyl-glutaconyl-CoA in the cytosol. Geranoyl-CoA:carbon-dioxide ligase (ADP-forming) (EC 6.4.1.5), encoded by ENSB:ZjvbsEjdKtCq2_3.
- 3-Hydroxy-3-(4-methylpent-3-en-1-yl)glutaryl-CoA <-> Acetate + 7-Methyl-3-oxo-6-octenoyl-CoA in the cytosol. 3-hydroxy-3-(4-methylpent-3-en-1-yl)glutaryl-CoA acetate-lyase (7-methyl-3-oxooct-6-enoyl-CoA-forming) (EC 4.1.3.26, 4.1.3.4), encoded by ENSB:LRq4pbeM_bv8SMc.
Subsystem: Geraniol degradation

- ATP + L-Proline + tRNA(Pro) -> PPi + AMP + 2 H+ + L-Prolyl-tRNA(Pro) in the cytosol. L-Proline:tRNA(Pro) ligase (AMP-forming) (EC 6.1.1.15), encoded by ENSB:79jPrOQqoQHof7k.
Subsystem: Aminoacyl-tRNA biosynthesis

- Isopentenyldiphosphate + Farnesyldiphosphate -> PPi + H+ + trans,trans,cis-Geranylgeranyl diphosphate in the cytosol. Farnesyl diphosphate:Isopentenyl diphosphate farnesyl cistransferase (EC 2.5.1.-), encoded by ENSB:SrftTJ91gVtnEPu.
Subsystem: rubber biosynthesis

- ADP-L-glycero-D-manno-heptose + heptosyl-kdo2-lipidA <-> ADP + heptosyl-heptosyl-kdo2-lipidA in the cytosol. heptosyltransferase II (LPS core synthesis) (EC 2.-.-.-), encoded by ENSB:vZ_Xtfnpaa941GA.
Subsystem: Lipid A-core biosynthesis (E. coli K-12)

- D-fructose-1-phosphate <-> Glycerone-phosphate + D-Glyceraldehyde in the cytosol. D-Fructose 1-phosphate D-glyceraldehyde-3-phosphate-lyase (EC 4.1.2.13), encoded by ENSB:58KrI0-ohVoikeS.
Subsystem: Fructose and mannose metabolism

- Phosphoenolpyruvate + Glycerone <-> Pyruvate + Glycerone-phosphate in the cytosol. Phosphoenolpyruvate:glycerone phosphotransferase (EC 2.7.1.121), encoded by ENSB:_7Ypik4w2zP5jET.
Subsystem: glycerol degradation V

- NADP + S-(Hydroxymethyl)glutathione <-> NADPH + H+ + S-Formylglutathione in the cytosol. S-(hydroxymethyl)glutathione:NADP+ oxidoreductase (EC 1.1.1.284), encoded by ENSB:48TQiVQiGkahHCz.
Subsystem: formaldehyde oxidation II (glutathione-dependent)

- NAD + 6-Phospho-D-gluconate -> NADH + CO2 + D-Ribulose5-phosphate in the cytosol. rxn11040 (EC 1.1.1.343, 1.1.1.44), encoded by ENSB:j5aU7wZ9g-6Jobn.
Subsystem: heterolactic fermentation

- ADP [cytosol] + Phosphate [cytosol] + 4 H+ [extracellular] <-> H2O [cytosol] + ATP [cytosol] + 3 H+ [cytosol]. F(1)-ATPase (EC 3.6.3.14, 7.1.2.2), encoded by ENSB:tIsv7bVeff_r1Xh or (ENSB:TWh1OHE-9SRdtU9 and ENSB:0W1eVdDlJaE-Lrn and ENSB:S8R7AxEQ36GN0iw and ENSB:IvgoYGo17fyR1Dg and ENSB:4QI9M6_G_yuAg_g and ENSB:tjt-YMAgnT85hc4) or ENSB:t7kr0Hl6GnDbZgS or ENSB:hcnOlOqfWHZdyKy.
Subsystem: ATP biosynthesis

- S-Adenosyl-L-methionine + UroporphyrinogenIII <-> S-Adenosyl-homocysteine + H+ + Precorrin 1 in the cytosol. S-adenosyl-L-methionine:uroporphyrinogen-III C-methyltransferase (EC 2.1.1.107), encoded by ENSB:e_0WYMHSZzGiPob.
- S-Adenosyl-L-methionine + Precorrin 1 <-> S-Adenosyl-homocysteine + Precorrin 2 in the cytosol. S-adenosyl-L-methionine:precorrin-1 C-methyltransferase (EC 2.1.1.107), encoded by ENSB:e_0WYMHSZzGiPob.
Subsystem: adenosylcobalamin biosynthesis II (aerobic)

- L-Alanine <-> D-Alanine in the cytosol. alanine racemase (EC 5.1.1.1), encoded by ENSB:SRlgHQRpj148oGC.
- ATP + 2 D-Alanine -> ADP + Phosphate + H+ + Ala-Ala in the cytosol. D-AlanineD-Alanine ligase (ADP-forming) (EC 6.3.2.4), encoded by ENSB:0ymNXpMJ9E0DsRE.
Subsystem: D-Alanine metabolism

- D-Lactate + Ubiquinone-8 -> Pyruvate + Ubiquinol-8 in the cytosol. D-lactate dehydrogenase (EC 1.1.-.-, 1.1.2.4, 1.1.5.-), encoded by ENSB:5jZi8JmztWlpU9l.
Subsystem: superpathway of methylglyoxal degradation

- NADH + H+ + Ubiquinone-8 -> NAD + Ubiquinol-8 in the cytosol. dihydronicotinamide adenine dinucleotide-coenzyme Q reductase (EC 1.6.5.2, 1.6.5.3, 1.6.5.9), encoded by ENSB:bWsVHKC6QWr44Ym or ENSB:Np2yG92xrdbMPmV.
- Succinate + Ubiquinone-8 <-> Fumarate + Ubiquinol-8 in the cytosol. fumarate reductase complex (i.e. FRD, involved in anaerobic respiration, repressed in aerobic respiration) (EC 1.3.5.1, 1.3.99.1), encoded by (ENSB:SdktMQZ6-CFpyJI and ENSB:nNj8lfDF6Xs6soN) or ENSB:Gd0M4Jm0KLhG2ti or ENSB:t4hmiIchCA7as3C or ENSB:1Zvfr4lPm5d2uYa or ENSB:fNTvrCJfLh_KByX or ENSB:KQ0oMnCFTHRJzP0 or ENSB:9_JV81LL_7FBqiB.
Subsystem: aerobic respiration I (cytochrome c)

- HMG-CoA <-> Acetyl-CoA + Acetoacetate in the cytosol. (S)-3-hydroxy-3-methylglutaryl-CoA acetoacetate-lyase (acetyl-CoA-forming) (EC 4.1.3.4), encoded by ENSB:LRq4pbeM_bv8SMc.
- Succinyl-CoA + Acetoacetate <-> Succinate + Acetoacetyl-CoA in the cytosol. succinyl-CoA:acetoacetate CoA-transferase (EC 2.8.3.5), encoded by ENSB:HdInDx-PhjEk7kb or ENSB:psZBiML7EkgXkx0.
Subsystem: Synthesis and degradation of ketone bodies

- H2O + strcoa -> CoA + H+ + ocdca in the cytosol. Stearoyl-CoA hydrolase (EC 3.1.2.2), encoded by ENSB:Y5W2UnRd0T7qNns.
Subsystem: Biosynthesis of unsaturated fatty acids

- Isopentenyldiphosphate + Geranylgeranyl diphosphate -> PPi + H+ + pendp in the cytosol. geranylgeranyl-diphosphate:isopentenyl-diphosphate transtransferase (EC 2.5.1.81), encoded by ENSB:NhiMOuGtt8FJTZQ.
Subsystem: ophiobolin F biosynthesis

- H2O + ATP + Selenide -> Phosphate + AMP + 2 H+ + Selenophosphate in the cytosol. ATP:selenide, water phosphotransferase (EC 2.7.9.3), encoded by ENSB:3-8Nf7fFaUJzQo0.
Subsystem: Selenocompound metabolism

- ATP + CoA + ocdca -> PPi + AMP + H+ + strcoa in the cytosol. acyl-coenzyme A ligase (EC 6.2.1.3), encoded by ENSB:A-v-necAdD5mZY7 or ENSB:5_xRIgFZziZxnlh or ENSB:kGRVQn6qQfy_Zju or ENSB:JnxLcJueq3_I0mu or ENSB:W3SbkGFeF3KcHdv.
- ATP + CoA + Myristic acid -> PPi + AMP + H+ + Myristoyl-CoA in the cytosol. acyl-coenzyme A ligase (EC 6.2.1.3), encoded by ENSB:A-v-necAdD5mZY7 or ENSB:5_xRIgFZziZxnlh or ENSB:kGRVQn6qQfy_Zju or ENSB:JnxLcJueq3_I0mu or ENSB:W3SbkGFeF3KcHdv.
Subsystem: long-chain fatty acid activation

- FADH2 + Methacrylyl-CoA -> FAD + H+ + Isobutyryl-CoA in the cytosol. isobutyryl-CoA dehydrogenase (EC 1.3.8.-), encoded by ENSB:abnHITDrhsM0UEq.
Subsystem: L-valine degradation I

- H2O + 2-Oxepanone <-> H+ + 6-Hydroxyhexanoate in the cytosol. epsilon-Caprolactone lactonohydrolase (EC 3.1.1.-, 3.1.1.17), encoded by ENSB:QBTAwPYTJYpVllL.
Subsystem: Caprolactam degradation

- H2O + 4-Nitrophenyl phosphate -> Phosphate + PNP in the cytosol. 4-Nitrophenyl phosphate phosphohydrolase (EC 3.1.3.1, 3.1.3.2, 3.1.3.41), encoded by ENSB:8y6Pun65-lNOaMv or ENSB:HwLR36nG04tSa0W.
Subsystem: Aminobenzoate degradation

- S-Dihydroorotate + Ubiquinone-8 -> Orotate + Ubiquinol-8 in the cytosol. (S)-dihydroorotate:quinone oxidoreductase (EC 1.3.3.1, 1.3.5.2), encoded by ENSB:0N0PRkRd_V-c0Md.
Subsystem: superpathway of histidine, purine, and pyrimidine biosynthesis

- ATP + Decanoate + ACP -> PPi + AMP + H+ + Decanoyl-ACP in the cytosol. acyl-[acyl-carrier-protein] synthetase  (n-C10:0) (EC 6.2.1.20), encoded by ENSB:oIKfuBrm8b1RFOf or ENSB:pG6fmB_nhaE1uPl or ENSB:YgVd4ee-KbYI5WR or ENSB:Z_7TqpcD4B0T2Hb.
Subsystem: 9-decynoate biosynthesis

- ATP + Formate + GAR -> ADP + Phosphate + H+ + N-Formyl-GAR in the cytosol. glycinamide ribonucleotide transformylase (EC 2.1.2.-), encoded by ENSB:rM3W4stz1tMg_7R.
Subsystem: superpathway of purine nucleotides de novo biosynthesis II

- NADP + D-glucose-6-phosphate <-> NADPH + H+ + 6-phospho-D-glucono-1-5-lactone in the cytosol. D-glucose-6-phosphate:NADP+ 1-oxidoreductase (EC 1.1.1.363, 1.1.1.49), encoded by ENSB:SEiDlTA-HfVrELP.
Subsystem: pentose phosphate pathway (oxidative branch) I

- 2 H+ + 4-Amino-2-methyl-5-diphosphomethylpyrimidine + (2R,5Z)-4-methyl-5-[2-(phosphonatooxy)ethylidene]-2,5-dihydro-1,3-thiazole-2-carboxylate -> CO2 + PPi + Thiamine phosphate in the cytosol. thiamin phosphate synthase (EC 2.5.1.3), encoded by ENSB:pW_frGu-068WCGj.
Subsystem: thiamine diphosphate biosynthesis I (E. coli)

- PPi + Adenylated-ThiS-Proteins -> ATP + C-terminal Gly-Gly residue in the cytosol. ATP:[ThiS] adenylyltransferase (EC 2.7.7.73, 2.7.7.M15), encoded by ENSB:zI8HTPvP0mRmaS7.
- 2 H2O + H+ + (2R,5Z)-4-methyl-5-[2-(phosphonatooxy)ethylidene]-2,5-dihydro-1,3-thiazole-2-carboxylate + C-terminal Gly-Gly residue -> 1-deoxy-D-xylulose5-phosphate + Iminoglycine + C-terminal Gly-NH-CH(2)-C(O)SH residue in the cytosol. thiazole synthase (EC 2.8.1.10), encoded by ENSB:S3ZfgmJmgkh3hwb.
Subsystem: thiazole biosynthesis II (aerobic bacteria)

- H+ + Molybdopterin + Mo-molybdopterin <-> H2O + bis(molybdenum cofactor) in the cytosol. rxn41683_c0, encoded by ENSB:zmimQpVDCn0HEBI.
- 2 GTP + bis(molybdenum cofactor) <-> 2 PPi + bis(guanylyl molybdopterin) cofactor in the cytosol. rxn44539_c0 (EC 2.7.7.77), encoded by ENSB:zmimQpVDCn0HEBI.
Subsystem: bis(guanylyl molybdenum cofactor) biosynthesis

- CTP + Mo-molybdopterin <-> PPi + MCD in the cytosol. molybdenum cofactor cytidylyltransferase (EC 2.7.7.76), encoded by ENSB:dVdPGN-vlrisOj9.
Subsystem: cytidylyl molybdenum cofactor biosynthesis

- FMNH2 + DMAP <-> Phosphate + 3,3,4,5-tetramethyl-7-[(2S,3S,4R)-2,3,4-trihydroxy-5-(phosphonatooxy)pentyl]-2,3-dihydro-1H,7H-naphtho[1,8-fg]pteridine-9,11(8H,10H)-dione in the cytosol. rxn46694_c0 (EC 2.5.1.129), encoded by ENSB:Z0zZofn2YUmky9d.
Subsystem: prenylated FMNH2 biosynthesis

- L-Lysine + 8-Amino-7-oxononanoate <-> 7-8-Diaminononanoate + Allysine in the cytosol. L-lysine:8-amino-7-oxononanoate aminotransferase (EC 2.6.1.105), encoded by ENSB:r7TsVx76blZp6cs.
Subsystem: biotin biosynthesis II

- NADPH + S-Adenosyl-L-methionine + L-Tyrosine <-> NADP + L-Methionine + p-Cresol + 5'-Deoxyadenosine + Iminoglycine in the cytosol. rxn42709_c0 (EC 4.1.99.19), encoded by ENSB:B7mqN99At86i88T.
Subsystem: thiazole biosynthesis I (facultative anaerobic bacteria)

- GTP + Mo-molybdopterin <-> PPi + MGD in the cytosol. MobA (EC 2.7.7.77), encoded by ENSB:zmimQpVDCn0HEBI.
Subsystem: guanylyl molybdenum cofactor biosynthesis

- NAD + CoA + Pyruvate -> NADH + CO2 + Acetyl-CoA in the cytosol. pyruvate:NAD+ 2-oxidoreductase (CoA-acetylating) (EC 1.2.1.-, 1.2.1.M10, 1.2.4.1), encoded by ENSB:wJNuTFjJxZhUerm or ENSB:IALcRkWHFhFsN5C or ENSB:mBLvjgSovuJbR7o or ENSB:mBLvjgSovuJbR7o.
Subsystem: pyruvate fermentation to acetate and lactate I

- H2O [cytosol] + ATP [cytosol] + tungstate [extracellular] -> ADP [cytosol] + Phosphate [cytosol] + H+ [cytosol] + tungstate [cytosol]. tungstate transport via ABC system (periplasm) (EC 7.3.2.g), encoded by ENSB:pRlPdccpsvkcGdi or ENSB:JHDCT67J0UDonF1 or ENSB:liFmcLKQMlyfVZ1.
Subsystem: bis(tungstenpterin) cofactor biosynthesis

- H+ [extracellular] + Arsenite [cytosol] <-> H+ [cytosol] + Arsenite [extracellular]. arsenite:proton antiport, encoded by ENSB:1tzz2rFw_fJiuxb.
Subsystem: arsenic detoxification (yeast)

- H2O + 1-Hydroxy-2-methyl-2-butenyl 4-diphosphate + Oxidized-flavodoxins <-> 2 H+ + 2-C-methyl-D-erythritol2-4-cyclodiphosphate + Reduced-flavodoxins in the cytosol. rxn43581_c0 (EC 1.17.7.3), encoded by ENSB:qfKV8RDf3VH4p21.
Subsystem: methylerythritol phosphate pathway I

- Octanoyl-ACP + Gcv-H <-> H+ + ACP + N(6)-octanoyl-L-lysine residue in the cytosol. octanoyl:GcvH transferase (EC 2.3.1.181), encoded by ENSB:yBXq0VEXxSim1Js.
Subsystem: lipoate biosynthesis and incorporation III (Bacillus)

- NADPH + O2 + Ornithine <-> H2O + NADP + (2S)-2-azaniumyl-5-(hydroxyamino)pentanoate in the cytosol. rxn42682_c0 (EC 1.14.13.195), encoded by ENSB:cXgZ9AFK94Ayey-.
Subsystem: pyoverdine I biosynthesis

- Phosphate + Maltotetraose -> Glucose-1-phosphate + Amylotriose in the cytosol. maltodextrin phosphorylase (EC 2.4.1.1), encoded by ENSB:qIoRTJZoGtGTC4E.
Subsystem: glycogen degradation I

- 2-Amino-3-carboxymuconate semialdehyde -> H2O + Quinolinate in the cytosol. rxn02989, no gene assigned.
Subsystem: Tryptophan metabolism

- H2O2 + 2-Oxo-6-aminocaproate -> H2O + CO2 + 5-Aminopentanoate in the cytosol. RXN-8243, no gene assigned.
Subsystem: L-lysine degradation VII